AGORA2 Escherichia coli SCI 07: Citric acid cycle
Organism: Escherichia coli SCI 07
25 reactions and 40 genes.

1. aconitase (half-reaction A, Citrate hydro-lyase), EC 4.2.1.3
   Citrate ⇌ cis-Aconitate + Water  (cytosol)
   Genes: OQA_RS22410 or (OQA_RS16960 and OQA_RS16960)

2. aconitase (half-reaction B, Isocitrate hydro-lyase), EC 4.2.1.3
   cis-Aconitate + Water ⇌ Isocitrate  (cytosol)
   Genes: OQA_RS22410 or (OQA_RS16960 and OQA_RS16960)

3. isocitrate dehydrogenase NAD irreversible
   Isocitrate + Nicotinamide adenine dinucleotide → 2-Oxoglutarate + Carbon dioxide + Nicotinamide adenine dinucleotide - reduced  (cytosol)

4. 2-oxoglutarate dehydrogenase, EC 1.2.4.2
   2-Oxoglutarate + proton + Thiamine diphosphate → 3-Carboxy-1-hydroxypropyl-ThPP + Carbon dioxide  (cytosol)
   Genes: 1144302.3.158_13.peg or 1144302.3.4120_11.peg or 1144302.3.4121_12.peg or 1144302.3.4122_13.peg or 1144302.3.704_11.peg or 1144302.3.705_12.peg

5. 3-Carboxy-1-hydroxypropyl-ThPP:lipoamide, EC 1.2.4.2
   3-Carboxy-1-hydroxypropyl-ThPP + lipoamide ⇌ S-Succinyldihydrolipoamide + Thiamine diphosphate  (cytosol)
   Genes: 1144302.3.158_13.peg or 1144302.3.4120_11.peg or 1144302.3.4121_12.peg or 1144302.3.4122_13.peg or 1144302.3.704_11.peg or 1144302.3.705_12.peg

6. Isocitrate Dehydrogenase (NADP), EC 1.1.1.42
   Isocitrate + Nicotinamide adenine dinucleotide phosphate → 2-Oxoglutarate + Carbon dioxide + Nicotinamide adenine dinucleotide phosphate - reduced  (cytosol)
   Genes: 1144302.3.1103_7.peg or 1144302.3.1160_7.peg

7. Isocitrate lyase, EC 4.1.3.1
   Isocitrate → glyoxylate + Succinate  (cytosol)
   Genes: 1144302.3.4071_41.peg

8. succinate dehydrogenase
   Flavin adenine dinucleotide oxidized + Succinate → Flavin adenine dinucleotide reduced + Fumarate  (cytosol)

9. fumarate reductase, EC 1.3.99.1
   Fumarate + Menaquinol 8 → Menaquinone 8 + Succinate  (cytosol)
   Genes: 1144302.3.4244_26.peg or 1144302.3.4245_24.peg

10. Malate dehydrogenase (menaquinone 8 as acceptor), EC 1.1.5.4
   L-malate + Menaquinone 8 → Menaquinol 8 + Oxaloacetate  (cytosol)
   Genes: 1144302.3.2202_40.peg

11. Malate Dehydrogenase, EC 1.1.1.299, 1.1.1.37
   L-malate + Nicotinamide adenine dinucleotide ⇌ proton + Nicotinamide adenine dinucleotide - reduced + Oxaloacetate  (cytosol)
   Genes: 1144302.3.3040_38.peg or 1144302.3.3255_38.peg or 1144302.3.4126_38.peg

12. Oxaloacetate synthase, reversible, EC 2.3.3.1, 2.3.3.3, 4.1.3.7
   Citrate + Coenzyme A + proton ⇌ Acetyl-CoA + Water + Oxaloacetate  (cytosol)
   Genes: 1144302.3.698.peg

13. phosphoenolpyruvate carboxykinase, EC 4.1.1.49
   ATP + Oxaloacetate → ADP + Carbon dioxide + Phosphoenolpyruvate  (cytosol)

14. succinate dehydrogenase (irreversible) (menaquinone8)
   Menaquinone 8 + Succinate → Fumarate + Menaquinol 8  (cytosol)
   Genes: 1144302.3.700_29.peg or 1144302.3.701_33.peg

15. fumarate reductase, EC 1.3.99.1
   2-Demethylmenaquinol 8 + Fumarate → 2-Demethylmenaquinone 8 + Succinate  (cytosol)
   Genes: 1144302.3.4244_26.peg or 1144302.3.4245_24.peg

16. succinate dehydrogenase (irreversible), EC 1.3.5.2
   Ubiquinone-8 + Succinate → Fumarate + Ubiquinol-8  (cytosol)
   Genes: 1144302.3.700_29.peg or 1144302.3.701_33.peg

17. fumarate reductase, EC 1.3.99.1
   Fumarate + Ubiquinol-8 → Ubiquinone-8 + Succinate  (cytosol)

18. succinyl-CoA synthetase (ADP-forming), EC 6.2.1.5
   ATP + Coenzyme A + Succinate ⇌ ADP + hydrogenphosphate + Succinyl-CoA  (cytosol)
   Genes: 1144302.3.4123_21.peg or 1144302.3.4124_20.peg or 1144302.3.706_21.peg or 1144302.3.707_20.peg

19. succinyl-CoA:enzyme N6-(dihydrolipoyl)lysine S-succinyltransferase, irreversible
   dihydrolipoamide + Succinyl-CoA → S-Succinyldihydrolipoamide + Coenzyme A  (cytosol)
   Genes: 1144302.3.158_13.peg or 1144302.3.4120_11.peg or 1144302.3.4121_12.peg or 1144302.3.4122_13.peg or 1144302.3.704_11.peg or 1144302.3.705_12.peg

20. Fumarase, EC 4.2.1.2
   Fumarate + Water ⇌ L-malate  (cytosol)
   Genes: 1144302.3.1532_36.peg or 1144302.3.1533_34.peg or 1144302.3.4211_34.peg or 1144302.3.4230_36.peg

21. (S)-Malate:FAD oxidoreductase, irreversible
   Flavin adenine dinucleotide oxidized + L-malate → Flavin adenine dinucleotide reduced + Oxaloacetate  (cytosol)
   Genes: OQA_RS12645

22. Malate dehydrogenase (ubiquinone 8 as acceptor), EC 1.1.5.4
   L-malate + Ubiquinone-8 → Oxaloacetate + Ubiquinol-8  (cytosol)
   Genes: 1144302.3.2202_40.peg

23. malic enzyme (NAD), EC 1.1.1.38
   L-malate + Nicotinamide adenine dinucleotide → Carbon dioxide + Nicotinamide adenine dinucleotide - reduced + Pyruvate  (cytosol)
   Genes: OQA_RS16260

24. Citrate Lyase, EC 4.1.3.6
   Citrate → Acetate + Oxaloacetate  (cytosol)
   Genes: OQA_RS20230 or OQA_RS20235 or OQA_RS20225

25. succinate dehyrdogenase, EC 1.3.99.1
   Flavin adenine dinucleotide reduced + Ubiquinone-8 ⇌ Flavin adenine dinucleotide oxidized + Ubiquinol-8  (cytosol)
   Genes: ((OQA_RS02760 or OQA_RS02520 or OQA_RS19795) and (OQA_RS02765 or OQA_RS19790)) or OQA_RS19805 or OQA_RS19800